One subsystem of target_model_Cluster22_t1pks (kaist-sbml/gem), a genome-scale metabolic model of an organism or community that the file does not name: 4 reactions and 3 genes.

1. Deoxyribokinase
   ADP + H+ + 2-Deoxy-D-ribose 5-phosphate <=> ATP + Deoxyribose  (cytoplasm)
   Genes: XNR_RS24005

2. sedoheptulose-7-phosphate:D-glyceraldehyde-3-phosphate glycolaldehyde transferase
   D-glyceraldehyde 3-phosphate + Sedoheptulose 7-phosphate <=> D-ribose 5-phosphate + D-Xylulose 5-phosphate  (cytoplasm)
   Genes: XNR_RS01205 or XNR_RS01200

3. ATP:D-ribose 5-phosphotransferase
   H+ + ADP + D-ribose 5-phosphate <=> D-Ribose + ATP  (cytoplasm)
   Genes: XNR_RS24005

4. beta-D-Fructose 6-phosphate:D-glyceraldehyde-3-phosphate glycolaldehyde transferase
   D-Erythrose 4-phosphate + D-Xylulose 5-phosphate <=> beta-D-fructofuranose 6-phosphate(2-) + D-glyceraldehyde 3-phosphate  (cytoplasm)
   Genes: XNR_RS01205 or XNR_RS01200

Genes: XNR_RS01205, XNR_RS01200, XNR_RS24005

Subsystem: Pentose phosphate pathway